Path2Models BMID000000142087: Citrate cycle (TCA cycle)
Organism: Bacillus thuringiensis serovar kurstaki str. HD73
26 reactions and 36 genes.
The model assigns no subsystems; reactions are grouped by the KEGG pathway of their KEGG reaction, so a group may be only a fragment of its pathway. Arrows are two-way because the pipeline did not curate directions.

reaction | equation | compartment | EC | gene rule | PMID
MNXR5404_i: oxalosuccinate carboxy-lyase (2-oxoglutarate-forming) | H(+) + oxalatosuccinate(3-) <-> CO(2) + 2-oxoglutarate | intracellular | 1.1.1.41, 1.1.1.42, 4.1.1.- | HD73_4888 | -
MNXR3972_i: 2-oxoglutarate:ferredoxin oxidoreductase (decarboxylating) | 2 H(+) + CO(2) + 2 reduced ferredoxin + succinyl-CoA(5-) <-> CoA + 2 oxidized ferredoxin + 2-oxoglutarate | intracellular | 1.2.7.3 | HD73_4059 or HD73_4060 or HD73_1488 or HD73_1489 or HD73_3217 or HD73_4253 or HD73_4465 | -
MNXR59171_i: R00621 | 2 H(+) + 2-oxoglutarate + Thiamine diphosphate <-> CO(2) + 3-Carboxy-1-hydroxypropyl-ThPP | intracellular | 1.2.4.2 | HD73_1489 or HD73_1488 or HD73_3217 or HD73_4059 or HD73_4060 or HD73_4253 or HD73_4465 | -
MNXR59473_i: R03316 | [Dihydrolipoyllysine-residue succinyltransferase] S-succinyldihydrolipoyllysine + Thiamine diphosphate <-> 3-Carboxy-1-hydroxypropyl-ThPP + Enzyme N6-(lipoyl)lysine | intracellular | 1.2.4.2 | HD73_1489 or HD73_1488 or HD73_3217 or HD73_4059 or HD73_4060 or HD73_4253 or HD73_4465 | -
MNXR59470_i: R03270 | H(+) + [Dihydrolipoyllysine-residue acetyltransferase] S-acetyldihydrolipoyllysine + Thiamine diphosphate <-> 2-Hydroxyethyl-ThPP + Enzyme N6-(lipoyl)lysine | intracellular | 1.2.4.1 | HD73_3213 or HD73_3215 or HD73_4255 or HD73_4256 or HD73_3216 or HD73_3217 or HD73_4253 or HD73_4254 or HD73_4465 | -
MNXR59103_i: pyruvate:thiamin diphosphate acetaldehydetransferase (decarboxylating) | H(+) + H(+) + pyruvate + Thiamine diphosphate <-> CO(2) + 2-Hydroxyethyl-ThPP | intracellular | 1.2.4.1, 2.2.1.6, 4.1.1.1 | HD73_3213 or HD73_3215 or HD73_4255 or HD73_4256 or HD73_1000 or HD73_1627 or HD73_1628 or HD73_2026 or HD73_2027 or HD73_3216 or HD73_3217 or HD73_4253 or HD73_4254 or HD73_4465 | -
MNXR4383_i: ATP:oxaloacetate carboxy-lyase (transphosphorylating;phosphoenolpyruvate-forming) | CO(2) + ADP + phosphoenolpyruvate <-> ATP + oxaloacetate | intracellular | 4.1.1.49 | HD73_5074 | -
MNXR1298_i: acetyl-CoA:oxaloacetate C-acetyltransferase (thioester-hydrolysing) | H2O + acetyl-CoA(4-) + oxaloacetate <-> H(+) + CoA + citrate | intracellular | 2.3.3.1, 2.3.3.3, 4.1.3.7 | HD73_2572 or HD73_4889 | -
MNXR443_i: citrate hydro-lyase (cis-aconitate-forming) | H2O + cis-aconitate(3-) <-> citrate | intracellular | 4.2.1.3, 4.2.1.4 | HD73_3890 | -
MNXR389_i: acetyl-CoA:oxaloacetate C-acetyltransferase [(pro-S)-carboxymethyl-forming, ADP-phosphorylating] | CoA + citrate + ATP <-> acetyl-CoA(4-) + oxaloacetate + ADP + phosphate | intracellular | 2.3.3.8, 4.1.3.6 | HD73_2572 or HD73_4889 | -
MNXR15075_i: acetyl-CoA:enzyme N6-(dihydrolipoyl)lysine S-acetyltransferase | dihydrolipoylprotein + acetyl-CoA(4-) <-> CoA + [Dihydrolipoyllysine-residue acetyltransferase] S-acetyldihydrolipoyllysine | intracellular | 2.3.1.12 | HD73_3216 or HD73_4254 or HD73_3213 or HD73_3215 or HD73_3217 or HD73_4253 or HD73_4255 or HD73_4256 or HD73_4465 | -
MNXR56605_i: pyruvate:ferredoxin 2-oxidoreductase (CoA-acetylating) | H(+) + CO(2) + reduced ferredoxin + acetyl-CoA(4-) <-> CoA + oxidized ferredoxin + pyruvate | intracellular | 1.2.7.-, 1.2.7.1 | HD73_0578 or HD73_3213 or HD73_3215 or HD73_3216 or HD73_3217 or HD73_4253 or HD73_4254 or HD73_4255 or HD73_4256 or HD73_4465 | -
MNXR4112_i: Pyruvate:carbon-dioxide ligase (ADP-forming) | pyruvate + ATP + bicarbonate <-> H(+) + oxaloacetate + ADP + phosphate | intracellular | 6.4.1.1 | HD73_4231 | -
MNXR3464_i: (S)-malate:NAD+ oxidoreductase | H(+) + NADH(2-) + oxaloacetate <-> NAD(+) + (S)-malate | intracellular | 1.1.1.299, 1.1.1.37, 1.1.1.38 | HD73_4887 | -
MNXR2338_i: (S)-malate hydro-lyase (fumarate-forming) | H2O + fumarate(2-) <-> (S)-malate | intracellular | 4.2.1.2 | HD73_0553 or HD73_1954 | -
MNXR60456_i: enzyme N6-(dihydrolipoyl)lysine:NAD+ oxidoreductase | H(+) + NADH(2-) + Enzyme N6-(lipoyl)lysine <-> dihydrolipoylprotein + NAD(+) | intracellular | 1.8.1.4 | HD73_3217 or HD73_4253 or HD73_4465 or HD73_1488 or HD73_1489 or HD73_4059 or HD73_4060 or HD73_4462 or HD73_4463 or HD73_4464 or HD73_3213 or HD73_3215 or HD73_3216 or HD73_4254 or HD73_4255 or HD73_4256 | -
MNXR15076_i: succinyl-CoA:enzyme N6-(dihydrolipoyl)lysine S-succinyltransferase | dihydrolipoylprotein + succinyl-CoA(5-) <-> CoA + [Dihydrolipoyllysine-residue succinyltransferase] S-succinyldihydrolipoyllysine | intracellular | 2.3.1.61 | HD73_1488 or HD73_1489 or HD73_3217 or HD73_4059 or HD73_4060 or HD73_4253 or HD73_4465 | -
MNXR31728_i: Isocitrate:NAD+ oxidoreductase (decarboxylating) | NAD(+) + isocitrate(3-) <-> NADH(2-) + CO(2) + 2-oxoglutarate | intracellular | 1.1.1.286, 1.1.1.41 | HD73_4888 | -
MNXR55831_i: GTP:oxaloacetate carboxy-lyase (adding GTP;phosphoenolpyruvate-forming) | H(+) + oxaloacetate + GTP <-> CO(2) + GDP(2-) + phosphoenolpyruvate | intracellular | 4.1.1.32 | HD73_5074 | -
MNXR57656_i: ITP:oxaloacetate carboxy-lyase (adding ITP; phosphoenolpyruvate-forming) | H(+) + CO(2) + phosphoenolpyruvate + IDP <-> ITP(3-) + oxaloacetate | intracellular | 4.1.1.32, 4.1.1.49 | HD73_5074 | -
MNXR59181_i: Succinate:CoA ligase (IDP-forming) | H(+) + phosphate + IDP + succinyl-CoA(5-) <-> CoA + succinate(2-) + ITP(3-) | intracellular | 6.2.1.4 | HD73_4118 or HD73_4119 | -
MNXR4958_i: Succinate:CoA ligase (ADP-forming) | ADP + phosphate + succinyl-CoA(5-) <-> CoA + succinate(2-) + ATP | intracellular | 6.2.1.4, 6.2.1.5 | HD73_4118 or HD73_4119 | -
MNXR55927_i: Succinate:CoA ligase (GDP-forming) | H(+) + CoA + succinate(2-) + GTP <-> GDP(2-) + phosphate + succinyl-CoA(5-) | intracellular | 6.2.1.4 | HD73_4118 or HD73_4119 | -
MNXR35686_i: Succinate:ubiquinone oxidoreductase | succinate(2-) + Ubiquinone <-> Ubiquinol + fumarate(2-) | intracellular | 1.3.5.1 | HD73_4809 or HD73_4810 or HD73_4811 | -
MNXR35657_i: Isocitrate:NADP+ oxidoreductase | H(+) + oxalatosuccinate(3-) + NADPH <-> NADP(+) + isocitrate(3-) | intracellular | 1.1.1.42 | HD73_4888 | -
MNXR30609_i: isocitrate hydro-lyase (cis-aconitate-forming) | H2O + cis-aconitate(3-) <-> isocitrate(3-) | intracellular | 4.2.1.3 | HD73_3890 | -

Genes: HD73_3213, HD73_3215, HD73_4255, HD73_4256, HD73_1000, HD73_1627, HD73_1628, HD73_2026, HD73_2027, HD73_3216, HD73_3217, HD73_4253, HD73_4254, HD73_4465, HD73_1488, HD73_1489, HD73_4059, HD73_4060, HD73_4462, HD73_4463, HD73_4464, HD73_5074, HD73_4118, HD73_4119, HD73_4888, HD73_0553, HD73_1954, HD73_3890, HD73_2572, HD73_4889, HD73_4887, HD73_4231, HD73_0578, HD73_4809, HD73_4810, HD73_4811